De Novo Purine Biosynthesis in Anaeromyxobacter dehalogenans
Subsystem of Anaeromyxobacter dehalogenans 2CP-C SEED model (ModelSEED/ProjectNotebooks), a genome-scale metabolic model of Anaeromyxobacter dehalogenans. It holds 12 reactions and 13 genes.

- ATP + ribose-5-phosphate ⇌ AMP + PRPP in the cytosol. ATP:D-ribose-5-phosphate pyrophosphotransferase (EC 2.7.6.1), encoded by peg.120.
- H2O + L-Glutamine + PRPP → PPi + L-Glutamate + 5-Phosphoribosylamine in the cytosol. 5-Phosphoribosylamine:pyrophosphate phosphoribosyltransferase (EC 2.4.2.14), encoded by peg.4192.
- ATP + Glycine + 5-Phosphoribosylamine → ADP + Phosphate + H+ + GAR in the cytosol. 5-Phospho-D-ribosylamine:glycine ligase (ADP-forming) (EC 6.3.4.13), encoded by peg.2459.
- ATP + Formate + GAR → ADP + Phosphate + H+ + N-Formyl-GAR in the cytosol. glycinamide ribonucleotide transformylase (EC 2.1.2.-), encoded by peg.2043.
- H2O + ATP + L-Glutamine + N-Formyl-GAR → ADP + Phosphate + L-Glutamate + H+ + 5'-Phosphoribosylformylglycinamidine in the cytosol. 5'-Phosphoribosylformylglycinamide:L-glutamine amido-ligase (EC 6.3.5.3), encoded by peg.3828 and peg.3829 and peg.4200.
- ATP + 5'-Phosphoribosylformylglycinamidine ⇌ ADP + Phosphate + H+ + AIR in the cytosol. 2-(Formamido)-N1-(5-phosphoribosyl)acetamidine cyclo-ligase (EC 6.3.3.1), encoded by peg.1251.
- 10-Formyltetrahydrofolate + GAR ⇌ H+ + Tetrahydrofolate + N-Formyl-GAR in the cytosol. 10-Formyltetrahydrofolate:5'-phosphoribosylglycinamide (EC 2.1.2.2), encoded by peg.1250.
- 10-Formyltetrahydrofolate + AICAR ⇌ Tetrahydrofolate + FAICAR in the cytosol. 10-Formyltetrahydrofolate:5'-phosphoribosyl-5-amino-4- (EC 2.1.2.3), encoded by peg.2460.
- H2O + IMP ⇌ FAICAR in the cytosol. IMP 1,2-hydrolase (decyclizing) (EC 3.5.4.10), encoded by peg.2460.
- H+ + 5'-Phosphoribosyl-4-carboxy-5-aminoimidazole → CO2 + AIR in the cytosol. 1-(5-Phospho-D-ribosyl)-5-amino-4-imidazolecarboxylate carboxy-lyase (EC 4.1.1.21), encoded by peg.2458.
- ATP + L-Aspartate + 5'-Phosphoribosyl-4-carboxy-5-aminoimidazole → ADP + Phosphate + 2 H+ + SAICAR in the cytosol. 1-(5-Phosphoribosyl)-5-amino-4-carboxyimidazole:L-aspartate ligase (EC 6.3.2.6), encoded by peg.1109.
- SAICAR ⇌ Fumarate + AICAR in the cytosol. 1-(5'-Phosphoribosyl)-5-amino-4-(N-succinocarboxamide)-imidazole (EC 4.3.2.2), encoded by peg.1106.